Carbon fixation pathways in prokaryotes in Pseudomonas sp. UW4
Subsystem of Path2Models BMID000000142352, a genome-scale metabolic model of Pseudomonas sp. UW4. It holds 28 reactions and 76 genes.
The model assigns no subsystems; reactions are grouped by the KEGG pathway of their KEGG reaction, so a group may be only a fragment of its pathway. Arrows are two-way because the pipeline did not curate directions.

- ADP + phosphate + succinyl-CoA(5-) ⇌ CoA + succinate(2-) + ATP in the intracellular. Succinate:CoA ligase (ADP-forming) (EC 6.2.1.4, 6.2.1.5), encoded by PputUW4_03797 or PputUW4_03798.
- H(+) + succinate(2-) + FAD ⇌ H(+) + FADH2 + fumarate(2-) in the intracellular. Succinate:(acceptor) oxidoreductase (EC 1.3.5.1, 1.3.99.1), encoded by PputUW4_03802 or PputUW4_03803 or PputUW4_03804 or PputUW4_03805.
- H2O + fumarate(2-) ⇌ (S)-malate in the intracellular. (S)-malate hydro-lyase (fumarate-forming) (EC 4.2.1.2), encoded by PputUW4_01343 or PputUW4_04340.
- succinyl-CoA(5-) + (S)-malate ⇌ (S)-malyl-CoA + succinate(2-) in the intracellular. succinyl-CoA:malate CoA-transferase (EC 2.8.3.-), encoded by PputUW4_03797 or PputUW4_03798.
- H2O + cis-aconitate(3-) ⇌ isocitrate(3-) in the intracellular. isocitrate hydro-lyase (cis-aconitate-forming) (EC 4.2.1.3), encoded by PputUW4_02915 or PputUW4_03534 or PputUW4_03656.
- CO(2) + 2-oxoglutarate + NADPH ⇌ NADP(+) + isocitrate(3-) in the intracellular. Isocitrate:NADP+ oxidoreductase (decarboxylating) (EC 1.1.1.42), encoded by PputUW4_01821 or PputUW4_01822.
- H(+) + malonyl-CoA(5-) + NADPH ⇌ CoA + 3-oxopropanoate + NADP(+) in the intracellular. 3-oxopropanoate:NADP+ oxidoreductase (CoA-malonylating) (EC 1.2.1.-, 1.2.1.18, 1.2.1.75), encoded by PputUW4_00601 or PputUW4_00607 or PputUW4_02230.
- (6R)-5,10-methylenetetrahydrofolate + NADP(+) ⇌ (6R)-5,10-methenyltetrahydrofolate + NADPH in the intracellular. 5,10-methylenetetrahydrofolate:NADP+ oxidoreductase (EC 1.5.1.5), encoded by PputUW4_01708.
- H2O + (6R)-5,10-methenyltetrahydrofolate ⇌ H(+) + 10-formyltetrahydrofolate(2-) in the intracellular. 5,10-Methenyltetrahydrofolate 5-hydrolase (decyclizing) (EC 3.5.4.9, 6.3.4.3), encoded by PputUW4_01708.
- ATP + formate + (6S)-5,6,7,8-tetrahydrofolate ⇌ 10-formyltetrahydrofolate(2-) + ADP + phosphate in the intracellular. Formate:tetrahydrofolate ligase (ADP-forming) (EC 3.5.4.9, 6.3.4.3), encoded by PputUW4_00547 or PputUW4_00977 or PputUW4_03785.
- formate + NADP(+) ⇌ CO(2) + NADPH in the intracellular. formate:NADP+ oxidoreductase (EC 1.2.1.2, 1.2.1.43), encoded by PputUW4_00910 or PputUW4_00911 or PputUW4_00912 or PputUW4_00913 or PputUW4_00914 or PputUW4_02556 or PputUW4_02557 or PputUW4_02558 or PputUW4_02559.
- H(+) + oxaloacetate + phosphate ⇌ CO(2) + H2O + phosphoenolpyruvate in the intracellular. phosphate:oxaloacetate carboxy-lyase (adding phosphate;phosphoenolpyruvate-forming) (EC 4.1.1.31), encoded by PputUW4_01057 or PputUW4_00211.
- H(+) + CO(2) + reduced ferredoxin + acetyl-CoA(4-) ⇌ CoA + oxidized ferredoxin + pyruvate in the intracellular. pyruvate:ferredoxin 2-oxidoreductase (CoA-acetylating) (EC 1.2.7.-, 1.2.7.1), encoded by PputUW4_00394 or PputUW4_00395 or PputUW4_02965 or PputUW4_03799 or PputUW4_04151 or PputUW4_05411.
- 2 H(+) + CO(2) + 2 reduced ferredoxin + succinyl-CoA(5-) ⇌ CoA + 2 oxidized ferredoxin + 2-oxoglutarate in the intracellular. 2-oxoglutarate:ferredoxin oxidoreductase (decarboxylating) (EC 1.2.7.3), encoded by PputUW4_02965 or PputUW4_03799 or PputUW4_03800 or PputUW4_03801 or PputUW4_05411.
- pyruvate + ATP + bicarbonate ⇌ H(+) + oxaloacetate + ADP + phosphate in the intracellular. Pyruvate:carbon-dioxide ligase (ADP-forming) (EC 6.4.1.1), encoded by PputUW4_05383 or PputUW4_05384.
- CoA + citrate + ATP ⇌ acetyl-CoA(4-) + oxaloacetate + ADP + phosphate in the intracellular. acetyl-CoA:oxaloacetate C-acetyltransferase [(pro-S)-carboxymethyl-forming, ADP-phosphorylating] (EC 2.3.3.8, 4.1.3.6), encoded by PputUW4_03806 or PputUW4_01805 or PputUW4_03343.
- diphosphate(3-) + AMP + acetyl-CoA(4-) ⇌ CoA + acetate + ATP in the intracellular. Acetate:CoA ligase (AMP-forming) (EC 6.2.1.1), encoded by PputUW4_02231 or PputUW4_02462 or PputUW4_04183 or PputUW4_04635.
- CoA + acetoacetyl-CoA(4-) ⇌ 2 acetyl-CoA(4-) in the intracellular. Acetyl-CoA:acetyl-CoA C-acetyltransferase (EC 2.3.1.16, 2.3.1.9), encoded by PputUW4_00575 or PputUW4_01341 or PputUW4_01593 or PputUW4_01654 or PputUW4_01695 or PputUW4_01994 or PputUW4_02464 or PputUW4_03684.
- CoA + acetyl phosphate(2-) ⇌ acetyl-CoA(4-) + phosphate in the intracellular. acetyl-CoA:phosphate acetyltransferase (EC 2.3.1.8), encoded by PputUW4_00798.
- H(+) + malonyl-CoA(5-) + ADP + phosphate ⇌ acetyl-CoA(4-) + ATP + bicarbonate in the intracellular. Acetyl-CoA:carbon-dioxide ligase (ADP-forming) (EC 6.4.1.2), encoded by PputUW4_00552 or PputUW4_00553 or PputUW4_01104 or PputUW4_03441.
- H2O + pyruvate + ATP ⇌ 2 H(+) + AMP + phosphoenolpyruvate + phosphate in the intracellular. ATP:pyruvate,water phosphotransferase (EC 2.7.9.2), encoded by PputUW4_03653 or PputUW4_03823 or PputUW4_04336.
- H2O + cis-aconitate(3-) ⇌ citrate in the intracellular. citrate hydro-lyase (cis-aconitate-forming) (EC 4.2.1.3, 4.2.1.4), encoded by PputUW4_02915 or PputUW4_03534 or PputUW4_03656.
- H(+) + NADH(2-) + acetoacetyl-CoA(4-) ⇌ (S)-3-hydroxybutanoyl-CoA(4-) + NAD(+) in the intracellular. (S)-3-Hydroxybutanoyl-CoA:NAD+ oxidoreductase (EC 1.1.1.157, 1.1.1.211, 1.1.1.35), encoded by PputUW4_03523 or PputUW4_03683 or PputUW4_03317 or PputUW4_05035.
- H2O + crotonoyl-CoA(4-) ⇌ (S)-3-hydroxybutanoyl-CoA(4-) in the intracellular. (S)-3-Hydroxybutanoyl-CoA hydro-lyase (EC 4.2.1.-, 4.2.1.116, 4.2.1.17, 4.2.1.55), encoded by PputUW4_01690 or PputUW4_01692 or PputUW4_02466 or PputUW4_02788 or PputUW4_03523 or PputUW4_03679 or PputUW4_03683.
- H(+) + NADH(2-) + (6R)-5,10-methylenetetrahydrofolate ⇌ 5-methyltetrahydrofolate(2-) + NAD(+) in the intracellular. 5-methyltetrahydrofolate:NAD+ oxidoreductase (EC 1.5.1.20), encoded by PputUW4_05079.
- (R)-methylmalonyl-CoA(5-) ⇌ (S)-methylmalonyl-CoA(5-) in the intracellular. Methylmalonyl-CoA epimerase (EC 5.1.99.1), encoded by PputUW4_02170.
- H2O + acryloyl-CoA(4-) ⇌ 3-hydroxypropanoyl-CoA(4-) in the intracellular. 3-Hydroxypropionyl-CoA hydro-lyase (EC 4.2.1.116, 4.2.1.17), encoded by PputUW4_01690 or PputUW4_01692 or PputUW4_02466 or PputUW4_02788 or PputUW4_03523 or PputUW4_03679 or PputUW4_03683.
- (3S)-citramalyl-CoA(5-) ⇌ mesaconyl-C4-CoA + H2O in the intracellular. (3S)-citramalyl-CoA hydro-lyase (mesaconyl-C4-CoA-forming), encoded by PputUW4_03342.

Genes: PputUW4_02231, PputUW4_02462, PputUW4_04183, PputUW4_04635, PputUW4_03797, PputUW4_03798, PputUW4_01343, PputUW4_04340, PputUW4_02915, PputUW4_03534, PputUW4_03656, PputUW4_05383, PputUW4_05384, PputUW4_03523, PputUW4_03683, PputUW4_03317, PputUW4_05035, PputUW4_01690, PputUW4_01692, PputUW4_02466, PputUW4_02788, PputUW4_03679, PputUW4_00575, PputUW4_01341, PputUW4_01593, PputUW4_01654, PputUW4_01695, PputUW4_01994, PputUW4_02464, PputUW4_03684, PputUW4_02170, PputUW4_00798, PputUW4_01821, PputUW4_01822, PputUW4_01057, PputUW4_00211, PputUW4_03653, PputUW4_03823, PputUW4_04336, PputUW4_00552, PputUW4_00553, PputUW4_01104, PputUW4_03441, PputUW4_00601, PputUW4_00607, PputUW4_02230, PputUW4_03802, PputUW4_03803, PputUW4_03804, PputUW4_03805, PputUW4_05079, PputUW4_01708, PputUW4_00547, PputUW4_00977, PputUW4_03785, PputUW4_00394, PputUW4_00395, PputUW4_02965, PputUW4_03799, PputUW4_04151, PputUW4_05411, PputUW4_03806, PputUW4_01805, PputUW4_03343, PputUW4_03800, PputUW4_03801, PputUW4_00910, PputUW4_00911, PputUW4_00912, PputUW4_00913, PputUW4_00914, PputUW4_02556, PputUW4_02557, PputUW4_02558, PputUW4_02559, PputUW4_03342